One subsystem of HP (mendessoares/MMinte), a genome-scale metabolic model of Helicobacter pylori 26695: 36 reactions and 15 genes.
The model file names no subsystems; reactions are grouped by the subsystem or pathway that their identifiers have in BiGG, VMH, KEGG or MetaCyc, so a group may be only a fragment of its pathway.

reaction | equation | compartment | EC | gene rule | PMID
acetoacetate transport via proton symport | Acetoacetate [extracellular space] + H+ [extracellular space] ⇌ Acetoacetate [cytosol] + H+ [cytosol] | several | - | - | -
acetaldehyde reversible transport | Acetaldehyde [extracellular space] ⇌ Acetaldehyde [cytosol] | several | - | - | -
acetate reversible transport via proton symport | Acetate [extracellular space] + H+ [extracellular space] ⇌ Acetate [cytosol] + H+ [cytosol] | several | - | - | -
adenine transport in via proton symport | Adenine [extracellular space] + H+ [extracellular space] → Adenine [cytosol] + H+ [cytosol] | several | - | - | -
2-oxoglutarate reversible transport via symport | 2-Oxoglutarate [extracellular space] + H+ [extracellular space] ⇌ 2-Oxoglutarate [cytosol] + H+ [cytosol] | several | - | HP1091 | -
L-alanine transport in via proton symport | ala-L [extracellular space] + H+ [extracellular space] → ala-L [cytosol] + H+ [cytosol] | several | - | HP0942 | -
Alanine-Sodium symporter | ala-L [extracellular space] + Sodium [extracellular space] → ala-L [cytosol] + Sodium [cytosol] | several | - | HP0942 | -
L-arganine reversible transport via proton symport | arg-L [extracellular space] + H+ [extracellular space] ⇌ arg-L [cytosol] + H+ [cytosol] | several | - | HP1017 | -
CO2 transporter via diffusion | CO2 [extracellular space] ⇌ CO2 [cytosol] | several | - | - | -
deoxyadenosine transport in via proton symport | dad-2 [extracellular space] + H+ [extracellular space] → dad-2 [cytosol] + H+ [cytosol] | several | - | HP1180 | -
deoxycytidine transport in via proton symport | Deoxycytidine [extracellular space] + H+ [extracellular space] → Deoxycytidine [cytosol] + H+ [cytosol] | several | - | HP1180 | -
deoxyuridine transport in via proton symport | Deoxyuridine [extracellular space] + H+ [extracellular space] → Deoxyuridine [cytosol] + H+ [cytosol] | several | - | HP1180 | -
ethanol reversible transport via proton symport | Ethanol [extracellular space] + H+ [extracellular space] ⇌ Ethanol [cytosol] + H+ [cytosol] | several | - | - | -
formate transport via diffusion | Formate (for[e]) ⇌ Formate (for[c]) | [ | - | - | -
D-glucose transport in via proton symport | glc-D [extracellular space] + H+ [extracellular space] → glc-D [cytosol] + H+ [cytosol] | several | - | HP1174 | -
glycine transport in via proton symport | Glycine [extracellular space] + H+ [extracellular space] → Glycine [cytosol] + H+ [cytosol] | several | - | HP0942 | -
guanosine transport in via proton symport | Guanosine [extracellular space] + H+ [extracellular space] → Guanosine [cytosol] + H+ [cytosol] | several | - | - | -
Guanine transport | Guanine [extracellular space] ⇌ Guanine [cytosol] | several | - | - | -
H2O transport via diffusion | H2O [extracellular space] ⇌ H2O [cytosol] | several | - | - | -
Hypoxanthine transport | Hypoxanthine [extracellular space] ⇌ Hypoxanthine [cytosol] | several | - | - | -
L-lysine reversible transport via proton symport | H+ [extracellular space] + lys-L [extracellular space] ⇌ H+ [cytosol] + lys-L [cytosol] | several | - | - | -
L-lactate reversible transport via proton symport | H+ [extracellular space] + lac-L [extracellular space] ⇌ H+ [cytosol] + lac-L [cytosol] | several | - | HP0141 and HP0140 | -
sodium proton antiporter (H:NA is 1:1) | H+ [extracellular space] + Sodium [cytosol] ⇌ H+ [cytosol] + Sodium [extracellular space] | several | - | HP1552 or HP1183 | -
ammonia reversible transport | Ammonium [extracellular space] ⇌ Ammonium [cytosol] | several | - | - | -
nmntp | H+ [extracellular space] + NMN C11H14N2O8P [extracellular space] → H+ [cytosol] + NMN C11H14N2O8P [cytosol] | several | - | HP1290 | -
NO transport (diffusion) | Nitric oxide [extracellular space] ⇌ Nitric oxide [cytosol] | several | - | - | -
o2 transport (diffusion) | O2 [extracellular space] ⇌ O2 [cytosol] | several | - | - | -
orntithine reversible transport in via proton symport | H+ [extracellular space] + Ornithine [extracellular space] ⇌ H+ [cytosol] + Ornithine [cytosol] | several | - | HP1017 | -
oroatp | H+ [extracellular space] + Orotate C5H3N2O4 [extracellular space] → H+ [cytosol] + Orotate C5H3N2O4 [cytosol] | several | - | - | -
phosphate reversible transport via symport | H+ [extracellular space] + Phosphate [extracellular space] ⇌ H+ [cytosol] + Phosphate [cytosol] | several | - | HP1491 | -
L-proline reversible transport via proton symport | H+ [extracellular space] + pro-L [extracellular space] ⇌ H+ [cytosol] + pro-L [cytosol] | several | - | HP0936 | -
proline transporter | Sodium [extracellular space] + pro-L [extracellular space] ⇌ Sodium [cytosol] + pro-L [cytosol] | several | - | HP0055 | -
pyruvate reversible transport via proton symport | H+ [extracellular space] + Pyruvate [[] ⇌ H+ [cytosol] + Pyruvate [[] | several | - | - | -
succinate transport via proton symport | H+ [extracellular space] + Succinate [extracellular space] ⇌ H+ [cytosol] + Succinate [cytosol] | several | - | HP0724 | -
Urea transport via facilitate diffusion | Urea CH4N2O [extracellular space] ⇌ Urea CH4N2O [cytosol] | several | - | HP0071 | -
uridine transport in via proton symport | H+ [extracellular space] + Uridine [extracellular space] → H+ [cytosol] + Uridine [cytosol] | several | - | HP1180 | -

Subsystem: Transport, extracellular